Retinol metabolism in Lactobacillus brevis KB290
Subsystem of Path2Models BMID000000142807, a genome-scale metabolic model of Lactobacillus brevis KB290. It holds 2 reactions and 2 genes.
The model assigns no subsystems; reactions are grouped by the KEGG pathway of their KEGG reaction, so a group may be only a fragment of its pathway. Arrows are two-way because the pipeline did not curate directions.

1. retinol:NAD+ oxidoreductase (MNXR4592_i), EC 1.1.1.1, 1.1.1.105
   H(+) + NADH(2-) + retinal ⇌ all-trans-retinol + NAD(+)  (intracellular)
   Genes: LVISKB_0260 or LVISKB_0951

2. retinol: NADP+ oxidoreductase (MNXR4593_i), EC 1.1.1.-, 1.1.1.105, 1.1.1.300
   H(+) + retinal + NADPH ⇌ all-trans-retinol + NADP(+)  (intracellular)
   Genes: LVISKB_0260 or LVISKB_0951